Cardiolipin Biosynthesis CL(20:4(5Z,8Z,11Z,14Z)/14:0/18:1(9Z)/22:5(4Z,7Z,10Z,13Z,16Z)) (SMP0229226)

Organism: Homo sapiens
Category: Metabolite Pathway / Metabolic

Summary:
Cardiolipin (CL) is an important component of the inner mitochondrial membrane where it constitutes about 20% of the total lipid composition. It is essential for the optimal function of numerous enzymes that are involved in mitochondrial energy metabolism (Wikipedia). Cardiolipin biosynthesis occurs mainly in the mitochondria, but there also exists an alternative synthesis route for CDP-diacylglycerol that takes place in the endoplasmic reticulum. This second route may supplement this pathway. All membrane-localized enzymes are coloured dark green in the image. First, dihydroxyacetone phosphate (or glycerone phosphate) from glycolysis is used by the cytosolic enzyme glycerol-3-phosphate dehydrogenase [NAD(+)] to synthesize sn-glycerol 3-phosphate. Second, the mitochondrial outer membrane enzyme glycerol-3-phosphate acyltransferase esterifies an acyl-group to the sn-1 position of sn-glycerol 3-phosphate to form 1-acyl-sn-glycerol 3-phosphate (lysophosphatidic acid or LPA). Third, the enzyme 1-acyl-sn-glycerol-3-phosphate acyltransferase converts LPA into phosphatidic acid (PA or 1,2-diacyl-sn-glycerol 3-phosphate) by esterifying an acyl-group to the sn-2 position of the glycerol backbone. PA is then transferred to the inner mitochondrial membrane to continue cardiolipin synthesis. Fourth, magnesium-dependent phosphatidate cytidylyltransferase catalyzes the conversion of PA into CDP-diacylglycerol. Fifth, CDP-diacylglycerol--glycerol-3-phosphate 3-phosphatidyltransferase synthesizes phosphatidylglycerophosphate (PGP). Sixth, phosphatidylglycerophosphatase and protein-tyrosine phosphatase dephosphorylates PGP to form phosphatidylglycerol (PG). Last, cardiolipin synthase catalyzes the synthesis of cardiolipin by transferring a phosphatidyl group from a second CDP-diacylglycerol to PG. It requires a divalent metal cation cofactor.

Proteins:
Glycerol-3-phosphate dehydrogenase [NAD(+)], cytoplasmic (GPD1, P21695); 1-Acyl-sn-glycerol-3-phosphate acyltransferase epsilon (AGPAT5, Q9NUQ2); Phosphatidate cytidylyltransferase 2 (CDS2, O95674); CDP-diacylglycerol--glycerol-3-phosphate 3-phosphatidyltransferase, mitochondrial (PGS1, Q32NB8); Phosphatidylglycerophosphatase and protein-tyrosine phosphatase 1 (PTPMT1, Q8WUK0); Cardiolipin synthase (CRLS1, Q9UJA2); Glycerol-3-phosphate acyltransferase

Genes in the diagram:
GPAM

Metabolites:
Arachidonyl-CoA; CDP-DG(18:1(9Z)/22:5(4Z,7Z,10Z,13Z,16Z)); Coenzyme A; Cytidine monophosphate; Cytidine triphosphate; Dihydroxyacetone phosphate; Glycerol 3-phosphate; Hydrogen Ion; LysoPA(20:4(5Z,8Z,11Z,14Z)/0:0); NAD; NADH; PA(20:4(5Z,8Z,11Z,14Z)/14:0); PG(16:0/16:0); Phosphate; Pyrophosphate; Tetradecanoyl-CoA ; Water

Reactions among these elements:
1. Dihydroxyacetone phosphate + NADH => Glycerol 3-phosphate + NAD; enzyme: Glycerol-3-phosphate dehydrogenase [NAD(+)], cytoplasmic (GPD1)
2. Arachidonyl-CoA + Glycerol 3-phosphate => Coenzyme A + LysoPA(20:4(5Z,8Z,11Z,14Z)/0:0); enzyme: Glycerol-3-phosphate acyltransferase (GPAM)

References:
PMID 16678169, PMID 21173190, PMID 22409430, PMID 16460752, PMID 24549054, PMID 7772607, PMID 14702039, PMID 17974005